# Ribosome - Bacillus subtilis subsp. natto BEST195
KEGG pathway bso03010
Organism: Bacillus subtilis subsp. natto BEST195 (Prokaryotes > Bacteria > Bacilli > Bacillus)
Derived from the reference map by orthology, which does not show that the pathway is active here.
Class: Genetic Information Processing > Translation

Genes
  BSNT_06293: 16S ribosomal RNA [K01977]
  BSNT_06314: 16S ribosomal RNA [K01977]
  BSNT_06356: 16S ribosomal RNA [K01977]
  BSNT_06370: 16S ribosomal RNA [K01977]
  BSNT_06443: 16S ribosomal RNA [K01977]
  BSNT_06454: 16S ribosomal RNA [K01977]
  BSNT_06458: 16S ribosomal RNA [K01977]
  BSNT_06957: 16S ribosomal RNA [K01977]
  BSNT_07262: 16S ribosomal RNA [K01977]
  BSNT_09547: 16S ribosomal RNA [K01977]
  BSNT_06295: 23S ribosomal RNA [K01980]
  BSNT_06318: 23S ribosomal RNA [K01980]
  BSNT_06358: 23S ribosomal RNA [K01980]
  BSNT_06372: 23S ribosomal RNA [K01980]
  BSNT_06445: 23S ribosomal RNA [K01980]
  BSNT_06455: 23S ribosomal RNA [K01980]
  BSNT_06460: 23S ribosomal RNA [K01980]
  BSNT_06959: 23S ribosomal RNA [K01980]
  BSNT_07264: 23S ribosomal RNA [K01980]
  BSNT_09545: 23S ribosomal RNA [K01980]
  BSNT_06296: 5S ribosomal RNA [K01985]
  BSNT_06319: 5S ribosomal RNA [K01985]
  BSNT_06359: 5S ribosomal RNA [K01985]
  BSNT_06373: 5S ribosomal RNA [K01985]
  BSNT_06446: 5S ribosomal RNA [K01985]
  BSNT_06457: 5S ribosomal RNA [K01985]
  BSNT_06461: 5S ribosomal RNA [K01985]
  BSNT_06960: 5S ribosomal RNA [K01985]
  BSNT_07265: 5S ribosomal RNA [K01985]
  BSNT_09544: 5S ribosomal RNA [K01985]
  rpsA (BSNT_08687): 30S ribosomal protein S1 [K02945]
  rpsB (BSNT_08164): 30S ribosomal protein S2 [K02967]
  rpsC (BSNT_06411): 30S ribosomal protein S3 [K02982]
  rpsD (BSNT_09383): 30S ribosomal protein S4 [K02986]
  rpsE (BSNT_10827): 30S ribosomal protein S5 [K02988]
  rpsF (BSNT_10807): 30S ribosomal protein S6 [K02990]
  BSNT_06401: hypothetical protein [K02992]
  rpsH (BSNT_06418): 30S ribosomal protein S8 [K02994]
  rpsI (BSNT_06435): 30S ribosomal protein S9 [K02996]
  rpsJ (BSNT_06405): 30S ribosomal protein S10 [K02946]
  rpsK (BSNT_10829): 30S ribosomal protein S11 [K02948]
  BSNT_06400: hypothetical protein [K02950]
  rpsM (BSNT_06427): 30S ribosomal protein S13 [K02952]
  rpsN (BSNT_06417): 30S ribosomal protein S14 [K02954]
  rpsN (BSNT_07296): 30S ribosomal protein S14 [K02954]
  rpsP (BSNT_08110): 30S ribosomal protein S16 [K02959]
  rpsQ (BSNT_06414): 30S ribosomal protein S17 [K02961]
  rpsT (BSNT_08999): 30S ribosomal protein S20 [K02968]
  BSNT_08985: hypothetical protein [K02970]
  rplA (BSNT_06393): 50S ribosomal protein L1 [K02863]
  rplB (BSNT_06409): 50S ribosomal protein L2 [K02886]
  rplC (BSNT_06406): 50S ribosomal protein L3 [K02906]
  rplD (BSNT_06407): 50S ribosomal protein L4 [K02926]
  rplE (BSNT_06416): 50S ribosomal protein L5 [K02931]
  rplF (BSNT_06419): 50S ribosomal protein L6 [K02933]
  ybxF (BSNT_06399): putative ribosomal protein L7Ae-like [K07590]
  rplI (BSNT_10768): 50S ribosomal protein L9 [K02939]
  rplJ (BSNT_06394): 50S ribosomal protein L10 [K02864]
  BSNT_06392: hypothetical protein [K02867]
  rplL (BSNT_06395): 50S ribosomal protein L7/L12 [K02935]
  BSNT_06434: hypothetical protein [K02871]
  rplN (BSNT_10826): 50S ribosomal protein L14 [K02874]
  BSNT_06421: hypothetical protein [K02876]
  rplQ (BSNT_06429): 50S ribosomal protein L17 [K02879]
  BSNT_06420: hypothetical protein [K02881]
  BSNT_08115: 50S ribosomal protein L19 [K02884]
  BSNT_09306: 50S ribosomal protein L20 [K02887]
  rplU (BSNT_09200): 50S ribosomal protein L21 [K02888]
  rplV (BSNT_06410): 50S ribosomal protein L22 [K02890]
  rplW (BSNT_06408): 50S ribosomal protein L23 [K02892]
  rplX (BSNT_06415): 50S ribosomal protein L24 [K02895]
  ctc (BSNT_06331): 50S ribosomal protein L25 [K02897]
  rpmA (BSNT_09198): 50S ribosomal protein L27 [K02899]
  BSNT_08093: hypothetical protein [K02902]
  rpmC (BSNT_06413): 50S ribosomal protein L29 [K02904]
  rpmD (BSNT_10828): 50S ribosomal protein L30 [K02907]
  rpmE2 (BSNT_09493): 50S ribosomal protein L31 type B [K02909]
  rpmE (BSNT_10361): 50S ribosomal protein L31 [K02909]
  rpmGA1 (BSNT_08812): 50S ribosomal protein L33 [K02913]
  rpmG (BSNT_10825): 50S ribosomal protein L33 [K02913]
  rpmI (BSNT_10844): 50S ribosomal protein L35 [K02916]
  rpmJ (BSNT_06426): 50S ribosomal protein L36 [K02919]
